Arginine biosynthesis - vog
KEGG pathway vog00220
Organism: vog
The steps and any description are KEGG's general ones. This genome's genes are matched to them by orthology.
Only part of this genome's gene assignments is listed here.
Class: Metabolism > Amino acid metabolism

Reactions:
- Ammonia => L-Glutamine. ATP + L-Glutamate + Ammonia <=> ADP + Orthophosphate + L-Glutamine (R00253, EC 6.3.1.2). Catalysed by glutamine synthetase: LCH97_03880, LCH97_05085, LCH97_07545, LCH97_08765, LCH97_11095, glnA (LCH97_16715).
